# Pinene, camphor and geraniol degradation - Rhodopseudomonas palustris BisB5
KEGG pathway rpd00907
Organism: Rhodopseudomonas palustris BisB5 (Prokaryotes > Bacteria > Alphaproteobacteria > Rhodopseudomonas)
Projected from a reference pathway through KEGG orthologs, so not all of it need apply to this organism.
Class: Metabolism > Metabolism of terpenoids and polyketides

Reactions:
- Geranoyl-CoA => 3-(4-Methylpent-3-en-1-yl)pent-2-enedioyl-CoA. ATP + Geranoyl-CoA + HCO3- <=> ADP + Orthophosphate + 3-(4-Methylpent-3-en-1-yl)pent-2-enedioyl-CoA (R03494, EC 6.4.1.5). Catalysed by geranyl-CoA carboxylase alpha subunit: RPD_2205; geranyl-CoA carboxylase beta subunit: RPD_2204.
- 3-Hydroxy-3-(4-methylpent-3-en-1-yl)glutaryl-CoA => 7-Methyl-3-oxo-6-octenoyl-CoA. 3-Hydroxy-3-(4-methylpent-3-en-1-yl)glutaryl-CoA <=> 7-Methyl-3-oxo-6-octenoyl-CoA + Acetate (R08090, EC 4.1.3.4). Catalysed by hydroxymethylglutaryl-CoA lyase: RPD_2536.
- 7-Methyl-3-oxo-6-octenoyl-CoA => 5-Methylhex-4-enoyl-CoA. 7-Methyl-3-oxo-6-octenoyl-CoA + CoA <=> 5-Methylhex-4-enoyl-CoA + Acetyl-CoA (R08091, EC 2.3.1.16). Catalysed by acetyl-CoA acyltransferase: RPD_3551, RPD_3611.
- (2E)-5-Methylhexa-2,4-dienoyl-CoA => 3-Hydroxy-5-methylhex-4-enoyl-CoA. (2E)-5-Methylhexa-2,4-dienoyl-CoA + H2O <=> 3-Hydroxy-5-methylhex-4-enoyl-CoA (R08093, EC 4.2.1.17). Catalysed by enoyl-CoA hydratase: RPD_1908; 3-hydroxyacyl-CoA dehydrogenase / enoyl-CoA hydratase / 3-hydroxybutyryl-CoA epimerase: RPD_0807.
- 3-Hydroxy-5-methylhex-4-enoyl-CoA => 5-Methyl-3-oxo-4-hexenoyl-CoA. 3-Hydroxy-5-methylhex-4-enoyl-CoA + NAD+ <=> 5-Methyl-3-oxo-4-hexenoyl-CoA + NADH + H+ (R08094, EC 1.1.1.35). Catalysed by 3-hydroxyacyl-CoA dehydrogenase / enoyl-CoA hydratase / 3-hydroxybutyryl-CoA epimerase: RPD_0807.
- 5-Methyl-3-oxo-4-hexenoyl-CoA => 3-Methylcrotonyl-CoA. 5-Methyl-3-oxo-4-hexenoyl-CoA + CoA <=> 3-Methylcrotonyl-CoA + Acetyl-CoA (R08095, EC 2.3.1.16). Catalysed by acetyl-CoA acyltransferase: RPD_3551, RPD_3611.
- cis-2-Methyl-5-isopropylhexa-2,5-dienoyl-CoA => 3-Hydroxy-2,6-dimethyl-5-methylene-heptanoyl-CoA. cis-2-Methyl-5-isopropylhexa-2,5-dienoyl-CoA + H2O <=> 3-Hydroxy-2,6-dimethyl-5-methylene-heptanoyl-CoA (R06411, EC 4.2.1.17). Catalysed by enoyl-CoA hydratase: RPD_1908; 3-hydroxyacyl-CoA dehydrogenase / enoyl-CoA hydratase / 3-hydroxybutyryl-CoA epimerase: RPD_0807.
- trans-2-Methyl-5-isopropylhexa-2,5-dienoyl-CoA => 3-Hydroxy-2,6-dimethyl-5-methylene-heptanoyl-CoA. trans-2-Methyl-5-isopropylhexa-2,5-dienoyl-CoA + H2O <=> 3-Hydroxy-2,6-dimethyl-5-methylene-heptanoyl-CoA (R06412, EC 4.2.1.17). Catalysed by enoyl-CoA hydratase: RPD_1908; 3-hydroxyacyl-CoA dehydrogenase / enoyl-CoA hydratase / 3-hydroxybutyryl-CoA epimerase: RPD_0807.
- Links (R)-(+)-Citronellal and Citronellate. (R)-(+)-Citronellal + NAD+ + H2O <=> Citronellate + NADH + H+ (R08087, EC 1.2.1.-). Catalysed by citronellol/citronellal dehydrogenase: RPD_0723.
- Citronellyl-CoA => Geranoyl-CoA. Citronellyl-CoA + Acceptor <=> Geranoyl-CoA + Reduced acceptor (R08089, EC 1.3.99.-). Catalysed by citronellyl-CoA dehydrogenase: RPD_2199.
- Links (S)-(-)-Citronellal and Citronellate. (S)-(-)-Citronellal + NAD+ + H2O <=> Citronellate + NADH + H+ (R08096, EC 1.2.1.-). Catalysed by citronellol/citronellal dehydrogenase: RPD_0723.
- Links beta-Citronellol and (R)-(+)-Citronellal. beta-Citronellol + NAD+ <=> (R)-(+)-Citronellal + NADH + H+ (R10125, EC 1.1.1.-). Catalysed by citronellol/citronellal dehydrogenase: RPD_0723.
- Links (-)-Citronellol and (S)-(-)-Citronellal. (-)-Citronellol + NAD+ <=> (S)-(-)-Citronellal + NADH + H+ (R10126, EC 1.1.1.-). Catalysed by citronellol/citronellal dehydrogenase: RPD_0723.
